Pathway: Glycerolipid metabolism - Bacillus anthracis Sterne
KEGG pathway bat00561
Organism: Bacillus anthracis Sterne (Prokaryotes > Bacteria > Bacilli > Bacillus)
Genes are placed on KEGG's reference pathway by orthology. The organism may not use every step.
Class: Metabolism > Lipid metabolism

## Acylglycerol degradation (module M00098, partly present)
1. Triacylglycerol => 1,2-Diacyl-sn-glycerol. Triacylglycerol + H2O <=> 1,2-Diacyl-sn-glycerol + Fatty acid (R02250, EC 3.1.1.3). Catalysed by triacylglycerol lipase: BAS4756, BAS2432.
2. 1,2-Diacyl-sn-glycerol => 1-Acylglycerol. 1,2-Diacyl-sn-glycerol + H2O <=> 1-Acylglycerol + Fatty acid (R02687, EC 3.1.1.3). Catalysed by triacylglycerol lipase: BAS4756, BAS2432.
3. 1-Acylglycerol => Glycerol. Reaction R01351. No gene is listed for this step.

## Further reactions
* 1-Acyl-sn-glycerol 3-phosphate => Phosphatidate. Phosphatidate + CoA <=> 1-Acyl-sn-glycerol 3-phosphate + Acyl-CoA (R02241, EC 2.3.1.51). Catalysed by 1-acyl-sn-glycerol-3-phosphate acyltransferase: BAS2086, BAS0207.
* Glycerol => sn-Glycerol 3-phosphate. ATP + Glycerol <=> ADP + sn-Glycerol 3-phosphate (R00847, EC 2.7.1.30). Catalysed by glycerol kinase: BAS0960.
* Acyl phosphate + sn-Glycerol 3-phosphate => 1-Acyl-sn-glycerol 3-phosphate. Acyl phosphate + sn-Glycerol 3-phosphate <=> 1-Acyl-sn-glycerol 3-phosphate + Orthophosphate (R12241, EC 2.3.1.275). Catalysed by acyl phosphate:glycerol-3-phosphate acyltransferase: BAS3399, BAS3128.
* 1,2-Diacyl-sn-glycerol => Phosphatidate. ATP + 1,2-Diacyl-sn-glycerol <=> ADP + Phosphatidate (R02240, EC 2.7.1.107). Catalysed by diacylglycerol kinase (ATP): BAS0308.
* 1,2-Diacyl-sn-glycerol => 3-D-Glucosyl-1,2-diacylglycerol. UDP-glucose + 1,2-Diacyl-sn-glycerol <=> UDP + 3-D-Glucosyl-1,2-diacylglycerol (R02689, EC 2.4.1.315). Catalysed by processive 1,2-diacylglycerol beta-glucosyltransferase: BAS0483.
* 3-D-Glucosyl-1,2-diacylglycerol => Diglucosyldiacylglycerol. 3-D-Glucosyl-1,2-diacylglycerol + UDP-glucose <=> Diglucosyldiacylglycerol + UDP (R04377, EC 2.4.1.315). Catalysed by processive 1,2-diacylglycerol beta-glucosyltransferase: BAS0483.
* Diglucosyldiacylglycerol => Glycerophosphoglycoglycerolipid. Phosphatidylglycerol + Diglucosyldiacylglycerol <=> 1,2-Diacyl-sn-glycerol + Glycerophosphoglycoglycerolipid (R05081, EC 2.7.8.20). Catalysed by lipoteichoic acid synthase: BAS2737, BAS1327, BAS3608, BAS5081.
* alpha-Kojibiosyldiacylglycerol => Glycerophosphoglycoglycerolipid. Phosphatidylglycerol + alpha-Kojibiosyldiacylglycerol <=> 1,2-Diacyl-sn-glycerol + Glycerophosphoglycoglycerolipid (R10849, EC 2.7.8.20). Catalysed by lipoteichoic acid synthase: BAS2737, BAS1327, BAS3608, BAS5081.
* Glycerone => Glycerone phosphate. ATP + Glycerone <=> ADP + Glycerone phosphate (R01011, EC 2.7.1.29). Catalysed by triose/dihydroxyacetone kinase / FAD-AMP lyase (cyclizing): BAS0905, BAS0907.
* D-Glyceraldehyde <=> D-Glycerate. D-Glyceraldehyde + NAD+ + H2O <=> D-Glycerate + NADH + H+ (R01752, EC 1.2.1.3). Catalysed by aldehyde dehydrogenase (NAD+): BAS1198, BAS3348, BAS2640.
* D-Glycerate => 2-Phospho-D-glycerate. D-Glycerate + ATP <=> 2-Phospho-D-glycerate + ADP (R08572, EC 2.7.1.165). Catalysed by glycerate 2-kinase: BAS2054, BAS0154.
* Acyl-[acyl-carrier protein] => Acyl phosphate. Acyl-[acyl-carrier protein] + Orthophosphate <=> Acyl phosphate + Acyl-carrier protein (R12240, EC 2.3.1.274). Catalysed by phosphate acyltransferase: BAS3704.

## Compounds on the reference map, across all species
UDP-glucose; Acyl-CoA; sn-Glycerol 3-phosphate; D-Glucose 1-phosphate; Glycerone phosphate; Glycerol; Fatty acid; Acyl-[acyl-carrier protein]; Glycerone; 3-Phospho-D-glycerate; D-Glycerate; Phosphatidate; Triacylglycerol; D-Glyceraldehyde; 2-Phospho-D-glycerate; 1,2-Diacyl-sn-glycerol; 1-Acyl-sn-glycerol 3-phosphate; 3-Hydroxypropanal; 1-Acylglycerol; Acyl phosphate; Propane-1,3-diol; 1,2-Diacyl-3-beta-D-galactosyl-sn-glycerol; 3-D-Glucosyl-1,2-diacylglycerol; 2-Acyl-3-O-(beta-D-galactosyl)-sn-glycerol; 1,2-Diacyl-3-[3-(alpha-D-N-acetylneuraminyl)-beta-D-galactosyl]-sn-glycerol; 3-beta-D-Galactosyl-sn-glycerol; Digalactosyl-diacylglycerol; Acyl1-monogalactosyl-diacylglycerol; Diglucosyldiacylglycerol; Glycerophosphoglycoglycerolipid; Lipoteichoic acid; 1,2-Diacyl-3-alpha-D-glucosyl-sn-glycerol; alpha-Kojibiosyldiacylglycerol; UDP-6-sulfoquinovose; Sulfoquinovosyldiacylglycerol; Glycerophosphoglycoglycerolipid; Lipoteichoic acid; 1,2-Diacyl-3-O-[beta-D-galactosyl-(1->6)-beta-D-galactosyl]-sn-glycerol

## Related pathways
* Glycolysis / Gluconeogenesis; Fatty acid degradation; Glycerophospholipid metabolism
